1321783.0 (lanl/friendlyNets): Vitamin B6 metabolism
Organism: Peptostreptococcaceae bacterium oral taxon 113
6 reactions and 4 genes.
The model file names no subsystems; reactions are grouped by the subsystem or pathway that their identifiers have in BiGG, VMH, KEGG or MetaCyc, so a group may be only a fragment of its pathway.

1. NAD-dependent threonine 4-phosphate dehydrogenase, EC 1.1.1.262
   4-(Phosphonooxy)-threonine + NAD <=> 2-Amino-3-oxo-4-phosphonooxybutyrate + NADH + H+  (cytosol)
   Genes: ERJ82252.1

2. ATP:pyridoxal 5'-phosphotransferase, EC 2.7.1.35
   Pyridoxal + ATP => Pyridoxal phosphate + ADP + H+  (cytosol)
   Genes: ERJ81339.1

3. O-Phospho-4-hydroxy-L-threonine phospho-lyase (adding water), EC 4.2.3.1
   H2O + 4-(Phosphonooxy)-threonine => 4-Hydroxy-L-threonine + Phosphate  (cytosol)
   Genes: ERJ84554.1

4. ATP:pyridoxine 5'-phosphotransferase, EC 2.7.1.-, 2.7.1.35
   Pyridoxol + ATP => Pyridoxine phosphate + ADP + H+  (cytosol)
   Genes: ERJ81339.1

5. ATP:pyridoxal 5'-phosphotransferase, EC 2.7.1.35
   PM + ATP => Pyridoxamine phosphate + ADP + H+  (cytosol)
   Genes: ERJ81339.1

6. Pyridoxal 5-phosphate synthase
   L-Glutamine + Glyceraldehyde3-phosphate + D-Ribulose5-phosphate => 3 H2O + Phosphate + Pyridoxal phosphate + L-Glutamate + H+  (cytosol)
   Genes: ERJ79502.1

Genes: ERJ82252.1, ERJ81339.1, ERJ84554.1, ERJ79502.1